L-lysine biosynthesis III in Lancefieldella rimae ATCC 49626
Subsystem of Generated by homology with MetaCyc database (JunGeng/Microbiota-D3), a genome-scale metabolic model of Lancefieldella rimae ATCC 49626. It holds 5 reactions and 5 genes.

- L-aspartate 4-semialdehyde + pyruvate -> (2S,4S)-4-hydroxy-2,3,4,5-tetrahydrodipicolinate + H+ + H2O in the system. 4-hydroxy-tetrahydrodipicolinate synthase (EC 4.3.3.7), encoded by dapA [WP_003148223.1]. PMID 20503968.
- (2S,4S)-4-hydroxy-2,3,4,5-tetrahydrodipicolinate + NADH-P-OR-NOP + H+ -> (S)-2,3,4,5-tetrahydrodipicolinate + NAD(P)+ + H2O in the system. 4-hydroxy-tetrahydrodipicolinate reductase (EC 1.17.1.8), encoded by dapB [WP_003148725.1]. PMID 4378965.
- meso-diaminopimelate + H+ -> CO2 + L-lysine in the system. diaminopimelate decarboxylase (EC 4.1.1.20), encoded by WP_003148261.1.
- ATP + L-aspartate -> ADP + L-aspartyl-4-phosphate in the system. aspartate kinase;aspartokinase (EC 2.7.2.4), encoded by ATORI0001_RS01465 [WP_003148592.1].
- L-aspartate 4-semialdehyde + NADP+ + phosphate <-> L-aspartyl-4-phosphate + NADPH + H+ in the system. aspartate semialdehyde dehydrogenase;aspartate-beta-semialdehyde dehydrogenase;aspartate-semialdehyde dehydrogenase (EC 1.2.1.11), encoded by ATORI0001_RS01460 [WP_050768512.1].